Organism: Rhodospirillum rubrum
Category: Metabolite Pathway / Metabolic
Propagated by homology from SMP0653487

Description
The metabolism of 1-Acyl-sn-glycero-3-phosphoethanolamine compounds represents a tightly coordinated sequence of biosynthetic and degradative processes that connect lipid metabolism with central carbon pathways such as glycolysis. The pathway typically begins with the formation of glycerol 3-phosphate, generated through the NADPH-dependent reduction of dihydroxyacetone phosphate (DHAP) by glycerol-3-phosphate dehydrogenase, linking the lipid pathway to glycolytic intermediates. This glycerol 3-phosphate then serves as a foundational scaffold for phospholipid biosynthesis. In the first acylation step, glycerol-3-phosphate acyltransferase transfers an acyl group from a corresponding acyl-CoA (such as lauroyl-, myristoyl-, or palmitoyl-CoA) to the sn-1 position, producing a lysophosphatidic acid (LysoPA) species. A second acyl chain, typically unsaturated, is added at the sn-2 position by 1-acylglycerol-3-phosphate O-acyltransferase, forming a fully acylated phosphatidic acid (PA). This PA is then activated by CDP-diglyceride synthetase using cytidine triphosphate (CTP) to yield CDP-diacylglycerol (CDP-DG), a key intermediate in the biosynthesis of phospholipids. Through the action of phosphatidylserine synthase, L-serine is incorporated to form phosphatidylserine (PS), which is subsequently decarboxylated by phosphatidylserine decarboxylase to produce phosphatidylethanolamine (PE). This PE can then undergo N-acylation of its ethanolamine headgroup, catalyzed by phospholipase A1, which transfers an additional acyl group (often saturated) from an acyl-CoA to form 1-Acyl-sn-glycero-3-phosphoethanolamine (N-acyl-PE). At this point, the N-acyl-PE molecule may function as a membrane-associated signaling or structural lipid. However, it can also be routed back into central metabolism. Glycerophosphoryl diester phosphodiesterase hydrolyzes the compound to yield 1-acyl-sn-glycerol 3-phosphate, ethanolamine, and a proton. The liberated ethanolamine is further catabolized by ethanolamine ammonia-lyase, which converts it into acetaldehyde and ammonia. Acetaldehyde is then oxidized by acetaldehyde dehydrogenase in the presence of NAD⁺ and Coenzyme A to form acetyl-CoA, a core metabolic intermediate that feeds directly into the TCA cycle or glycolysis via the acetyl-CoA.

Pathway: 1-Acyl-sn-glycero-3-phosphoethanolamine (N-C16:0) metabolism (SMP0682464)